Glycerophospholipid metabolism in Streptococcus agalactiae GB00245
Subsystem of AGORA2 Streptococcus agalactiae GB00245, a genome-scale metabolic model of Streptococcus agalactiae GB00245, version 2.01. It holds 135 reactions and 43 genes.

1. 14-methyl-hexa-decanoyl-ACP[acyl-carrier-protein] transferase (AIHPDCOATA), EC 2.3.1.180
   14-methyl-hexa-decanoyl-ACP + CoA ⇌ acyl carrier protein + fa12coa,Anteiso-C17:0 CoA Anteisoheptadecanoyl-CoA  (cytosol)
   Genes: WP_001044784.1 or SAG0320_RS114750

2. 2-methylbutanoyl-CoA[acyl-carrier-protein] transferase (2MBCOATA), EC 2.3.1.180
   2-methylbutanoyl-CoA(4-) + acyl carrier protein ⇌ 2-methylbutanoyl-ACP,2-methylbutyryl-ACP + CoA  (cytosol)
   Genes: SAG0320_RS114750 or WP_001044784.1

3. 12-methyl-tetra-decanoyl-ACP[acyl-carrier-protein] transferase (AIPDCOATA), EC 2.3.1.180
   12-methyl-tetra-decanoyl-ACP + CoA ⇌ acyl carrier protein + fa4coa,Anteiso-C15:0 CoA Anteisopentadecanoyl-CoA  (cytosol)
   Genes: WP_001044784.1 or SAG0320_RS114750

4. 2-methylpropionyl-CoA[acyl-carrier-protein] transferase (IBCOATA), EC 2.3.1.180
   acyl carrier protein + isobutyryl-CoA(4-) ⇌ 2-methylpropionyl-ACP,isobutyryl-ACP + CoA  (cytosol)
   Genes: SAG0320_RS114750 or WP_001044784.1

5. 14-methyl-pentadecanoyl-ACP[acyl-carrier-protein] transferase (IHDCOATA), EC 2.3.1.180
   14-methyl-pentadecanoyl-ACP + CoA ⇌ acyl carrier protein + fa6coa,Iso-C16:0 CoA Isohexadecanoyl-CoA  (cytosol)
   Genes: SAG0320_RS114750 or WP_001044784.1

6. 15-methyl-hexa-decanoyl-ACP[acyl-carrier-protein] transferase (IHPDCOATA), EC 2.3.1.180
   15-methyl-hexa-decanoyl-ACP + CoA ⇌ acyl carrier protein + fa11coa, Iso-C17:0 CoA Isoheptadecanoyl-CoA  (cytosol)
   Genes: SAG0320_RS114750 or WP_001044784.1

7. 13-methyl-tetra-decanoyl-ACP[acyl-carrier-protein] transferase (IPDCOATA), EC 2.3.1.180
   13-methyl-tetra-decanoyl-ACP + CoA ⇌ acyl carrier protein + fa3coa,Iso-C15:0 CoA Isopentadecanoyl-CoA  (cytosol)
   Genes: SAG0320_RS114750 or WP_001044784.1

8. 12-methyl-tridecanoyl-ACP[acyl-carrier-protein] transferase (ITDCOATA), EC 2.3.1.180
   12-methyl-tridecanoyl-ACP + CoA ⇌ acyl carrier protein + fa1coa,Iso-C14:0 CoA Isotetradecanoyl-CoA  (cytosol)
   Genes: WP_001044784.1 or SAG0320_RS114750

9. 3-methylbutanoyl-CoA[acyl-carrier-protein] transferase (IVCOATA), EC 2.3.1.180
   acyl carrier protein + Isovaleryl-CoA ⇌ 3-methylbutanoyl-ACP,isovaleryl-ACP + CoA  (cytosol)
   Genes: SAG0320_RS114750 or WP_001044784.1

10. Malonyl CoAacyl carrier protein S malonyltransferase (MACPMT)
   acyl carrier protein + Malonyl-CoA → CoA + Malonyl-[acyl-carrier protein]  (cytosol)
   Genes: SAG0320_RS114750 or WP_001044784.1

11. hexadecanoyl-ACP[acyl-carrier-protein] transferase (PMTCOATA), EC 2.3.1.180
   CoA + Palmitoyl-ACP (n-C16:0ACP) ⇌ acyl carrier protein + Palmitoyl-CoA (n-C16:0CoA)  (cytosol)
   Genes: SAG0320_RS114750 or WP_001044784.1

12. stearyl-ACP[acyl-carrier-protein] transferase (STCOATA), EC 2.3.1.180
   CoA + Octadecanoyl-ACP (n-C18:0ACP) ⇌ acyl carrier protein + Stearoyl-CoA (n-C18:0CoA)  (cytosol)
   Genes: SAG0320_RS114750 or WP_001044784.1

13. tetradecanoyl-ACP[acyl-carrier-protein] transferase (TDCOATA), EC 2.3.1.180
   CoA + Myristoyl-ACP (n-C14:0ACP) ⇌ acyl carrier protein + Tetradecanoyl-CoA (n-C14:0CoA)  (cytosol)
   Genes: WP_001044784.1 or SAG0320_RS114750

14. myristoyl-1-acylglycerol-3-phosphate O-acyltransferase (ACOAAGPAT140), EC 2.3.1.51
   1-tetradecanoyl-sn-glycerol 3-phosphate + Tetradecanoyl-CoA (n-C14:0CoA) → CoA + 1,2-ditetradecanoyl-sn-glycerol 3-phosphate  (cytosol)
   Genes: SAG0320_RS111480

15. CDP-diacylglycerol synthetase (n-C14:0) (DASYN140), EC 2.7.7.41
   CTP + H+ + 1,2-ditetradecanoyl-sn-glycerol 3-phosphate → CDP-1,2-ditetradecanoylglycerol + Diphosphate  (cytosol)
   Genes: SAG0320_RS118220 or QOR44_RS09075

16. Phosphatidylglycerol synthase (n-C14:0) (PGSA140), EC 2.7.8.5
   CDP-1,2-ditetradecanoylglycerol + Glycerol 3-phosphate → CMP + H+ + Phosphatidylglycerophosphate (ditetradecanoyl, n-C14:0)  (cytosol)
   Genes: SAG0320_RS117590 or WP_000976003.1

17. phosphatidylglycerol phosphate phosphatase (n-C14:0) (PGPP140), EC 3.1.3.27
   H2O + Phosphatidylglycerophosphate (ditetradecanoyl, n-C14:0) → Phosphatidylglycerol (ditetradecanoyl, n-C14:0) + phosphate  (cytosol)
   Genes: SAG0320_RS113425

18. myristoyl-cardiolipin synthase (CLPNS140), EC 2.7.8.-
   2 Phosphatidylglycerol (ditetradecanoyl, n-C14:0) ⇌ cardiolipin (tetratetradecanoyl, n-C14:0) + Glycerol  (cytosol)
   Genes: SAG0320_RS110215

19. palmitoyl-cardiolipin synthase (CLPNS160), EC 2.7.8.-
   2 Phosphatidylglycerol (dihexadecanoyl, n-C16:0) ⇌ cardiolipin (tetrahexadecanoyl, n-C16:0) + Glycerol  (cytosol)
   Genes: SAG0320_RS110215

20. stearoyl-cardiolipin synthase (CLPNS180), EC 2.7.8.-
   2 Phosphatidylglycerol (dioctadecanoyl, n-C18:0) ⇌ cardiolipin (tetraoctadecanoyl, n-C18:0) + Glycerol  (cytosol)
   Genes: SAG0320_RS110215

21. anteisopentadecanoyl-cardiolipin synthase (CLPNSAI15), EC 2.7.8.-
   2 Phosphatidylglycerol (12-methyl-tetradecanoyl, anteiso-C15) ⇌ cardiolipin (12-methyl-tetradecanoyl, anteiso-C15) + Glycerol  (cytosol)
   Genes: SAG0320_RS110215

22. anteisoheptadecanoyl-cardiolipin synthase (CLPNSAI17), EC 2.7.8.-
   2 Phosphatidylglycerol (14-methyl-hexadecanoyl, anteiso-C17) ⇌ cardiolipin (14-methyl-hexadecanoyl, anteiso-C17) + Glycerol  (cytosol)
   Genes: SAG0320_RS110215

23. isotetradecanoyl-cardiolipin synthase (CLPNSI14), EC 2.7.8.-
   2 Phosphatidylglycerol (12-methyltridecanoyl, iso-C14) ⇌ cardiolipin (12-methyl-tridecanoyl, iso-C14) + Glycerol  (cytosol)
   Genes: SAG0320_RS110215

24. isopentadecanoyl-cardiolipin synthase (CLPNSI15), EC 2.7.8.-
   2 Phosphatidylglycerol (13-methyltetradecanoyl, iso-C15) ⇌ cardiolipin (13-methyl-tetradecanoyl, iso-C15) + Glycerol  (cytosol)
   Genes: SAG0320_RS110215

25. isohexadecanoyl-cardiolipin synthase (CLPNSI16), EC 2.7.8.-
   2 Phosphatidylglycerol (14-methylpentadecanoyl, iso-C16) ⇌ cardiolipin (14-methyl-pentadecanoyl, iso-C16) + Glycerol  (cytosol)
   Genes: SAG0320_RS110215

26. isoheptadecanoyl-cardiolipin synthase (CLPNSI17), EC 2.7.8.-
   2 Phosphatidylglycerol (15-methyl-hexadecanoyl, iso-C17) ⇌ cardiolipin (15-methyl-hexadecanoyl, iso-C17) + Glycerol  (cytosol)
   Genes: SAG0320_RS110215

27. Glycerol dehydrogenase (GLYCDx), EC 1.1.1.6
   Glycerol + NAD+ → glycerone + H+ + NADH  (cytosol)
   Genes: (SAG0320_RS114015 or WP_000862123.1 or SAG0320_RS118605 or QOR44_RS09470) or (WP_000862123.1 or SAG0320_RS114015 or SAG0320_RS118605 or QOR44_RS09470)

28. Glycerol Kinase (GLYK), EC 2.7.1.30
   ATP + Glycerol → ADP + Glycerol 3-phosphate + H+  (cytosol)
   Genes: glpK or SAG0320_RS114300

29. glycerol-3-phosphate acyltransferase (C12:0) (G3PAT120), EC 2.3.1.15
   Dodecanoyl-ACP (n-C12:0ACP) + Glycerol 3-phosphate → 1-acyl-sn-glycerol 3-phosphate(2-) + acyl carrier protein  (cytosol)
   Genes: WP_001021319.1 or (SAG0320_RS115970 and SAG0320_RS116480)

30. 1-tetradecanoyl-sn-glycerol 3-phosphate O-acyltransferase (n-C12:0) (AGPAT120), EC 2.3.1.51
   1-acyl-sn-glycerol 3-phosphate(2-) + Dodecanoyl-ACP (n-C12:0ACP) → acyl carrier protein + 1,2-didodecanoyl-sn-glycerol 3-phosphate  (cytosol)
   Genes: SAG0320_RS111480

31. CDP-diacylglycerol synthetase (n-C12:0) (DASYN120), EC 2.7.7.41
   CTP + H+ + 1,2-didodecanoyl-sn-glycerol 3-phosphate → CDP-1,2-didodecanoylglycerol + Diphosphate  (cytosol)
   Genes: SAG0320_RS118220 or QOR44_RS09075

32. Phosphatidylglycerol synthase (n-C12:0) (PGSA120), EC 2.7.8.5
   CDP-1,2-didodecanoylglycerol + Glycerol 3-phosphate → CMP + H+ + Phosphatidylglycerophosphate (didodecanoyl, n-C12:0)  (cytosol)
   Genes: SAG0320_RS117590 or WP_000976003.1

33. phosphatidylglycerol phosphate phosphatase (n-C14:0) (PGPP120), EC 3.1.3.27
   H2O + Phosphatidylglycerophosphate (didodecanoyl, n-C12:0) → Phosphatidylglycerol (didodecanoyl, n-C12:0) + phosphate  (cytosol)
   Genes: SAG0320_RS113425

34. glycerol-3-phosphate acyltransferase (C14:0) (G3PAT140), EC 2.3.1.15
   Glycerol 3-phosphate + Myristoyl-ACP (n-C14:0ACP) → 1-tetradecanoyl-sn-glycerol 3-phosphate + acyl carrier protein  (cytosol)
   Genes: WP_001021319.1 or (SAG0320_RS115970 and SAG0320_RS116480)

35. 1-tetradecanoyl-sn-glycerol 3-phosphate O-acyltransferase (n-C14:0) (AGPAT140), EC 2.3.1.51
   1-tetradecanoyl-sn-glycerol 3-phosphate + Myristoyl-ACP (n-C14:0ACP) → acyl carrier protein + 1,2-ditetradecanoyl-sn-glycerol 3-phosphate  (cytosol)
   Genes: SAG0320_RS111480

36. glycerol-3-phosphate acyltransferase (C14:1) (G3PAT141), EC 2.3.1.15
   Glycerol 3-phosphate + cis-tetradec-7-enoyl-[acyl-carrier protein] (n-C14:1) → 1-tetradec-7-enoyl-sn-glycerol 3-phosphate + acyl carrier protein  (cytosol)
   Genes: WP_001021319.1 or (SAG0320_RS115970 and SAG0320_RS116480)

37. 1-tetradec-7-enoyl-sn-glycerol 3-phosphate O-acyltransferase (n-C14:1) (AGPAT141), EC 2.3.1.51
   1-tetradec-7-enoyl-sn-glycerol 3-phosphate + cis-tetradec-7-enoyl-[acyl-carrier protein] (n-C14:1) → acyl carrier protein + 1,2-ditetradec-7-enoyl-sn-glycerol 3-phosphate  (cytosol)
   Genes: SAG0320_RS111480

38. CDP-diacylglycerol synthetase (n-C14:1) (DASYN141), EC 2.7.7.41
   CTP + H+ + 1,2-ditetradec-7-enoyl-sn-glycerol 3-phosphate → CDP-1,2-ditetradec-7-enoylglycerol + Diphosphate  (cytosol)
   Genes: SAG0320_RS118220 or QOR44_RS09075

39. Phosphatidylglycerol synthase (n-C14:1) (PGSA141), EC 2.7.8.5
   CDP-1,2-ditetradec-7-enoylglycerol + Glycerol 3-phosphate → CMP + H+ + Phosphatidylglycerophosphate (ditetradec-7-enoyl, n-C14:1)  (cytosol)
   Genes: WP_000976003.1 or SAG0320_RS117590

40. phosphatidylglycerol phosphate phosphatase (n-C14:1) (PGPP141), EC 3.1.3.27
   H2O + Phosphatidylglycerophosphate (ditetradec-7-enoyl, n-C14:1) → Phosphatidylglycerol (ditetradec-7-enoyl, n-C14:1) + phosphate  (cytosol)
   Genes: SAG0320_RS113425

41. glycerol-3-phosphate acyltransferase (C16:0) (G3PAT160), EC 2.3.1.15
   Glycerol 3-phosphate + Palmitoyl-ACP (n-C16:0ACP) → 1-hexadecanoyl-sn-glycerol 3-phosphate + acyl carrier protein  (cytosol)
   Genes: WP_001021319.1 or (SAG0320_RS116480 and SAG0320_RS115970)

42. palmitoyl-1-acylglycerol-3-phosphate O-acyltransferase (ACOAAGPAT160), EC 2.3.1.51
   1-hexadecanoyl-sn-glycerol 3-phosphate + Palmitoyl-CoA (n-C16:0CoA) → CoA + 1,2-dihexadecanoyl-sn-glycerol 3-phosphate  (cytosol)
   Genes: SAG0320_RS111480

43. CDP-diacylglycerol synthetase (n-C16:0) (DASYN160), EC 2.7.7.41
   CTP + H+ + 1,2-dihexadecanoyl-sn-glycerol 3-phosphate → CDP-1,2-dihexadecanoylglycerol + Diphosphate  (cytosol)
   Genes: SAG0320_RS118220 or QOR44_RS09075

44. Phosphatidylglycerol synthase (n-C16:0) (PGSA160), EC 2.7.8.5
   CDP-1,2-dihexadecanoylglycerol + Glycerol 3-phosphate → CMP + H+ + Phosphatidylglycerophosphate (dihexadecanoyl, n-C16:0)  (cytosol)
   Genes: WP_000976003.1 or SAG0320_RS117590

45. phosphatidylglycerol phosphate phosphatase (n-C16:0) (PGPP160), EC 3.1.3.27
   H2O + Phosphatidylglycerophosphate (dihexadecanoyl, n-C16:0) → Phosphatidylglycerol (dihexadecanoyl, n-C16:0) + phosphate  (cytosol)
   Genes: SAG0320_RS113425

46. 1-hexadecanoyl-sn-glycerol 3-phosphate O-acyltransferase (n-C16:0) (AGPAT160), EC 2.3.1.51
   1-hexadecanoyl-sn-glycerol 3-phosphate + Palmitoyl-ACP (n-C16:0ACP) → acyl carrier protein + 1,2-dihexadecanoyl-sn-glycerol 3-phosphate  (cytosol)
   Genes: SAG0320_RS111480

47. glycerol-3-phosphate acyltransferase (C16:1) (G3PAT161), EC 2.3.1.15
   Glycerol 3-phosphate + cis-hexadec-9-enoyl-[acyl-carrier protein] (n-C16:1) → 1-hexadec-9-enoyl-sn-glycerol 3-phosphate + acyl carrier protein  (cytosol)
   Genes: WP_001021319.1 or (SAG0320_RS116480 and SAG0320_RS115970)

48. 1-hexadec-7-enoyl-sn-glycerol 3-phosphate O-acyltransferase (n-C16:1) (AGPAT161), EC 2.3.1.51
   1-hexadec-9-enoyl-sn-glycerol 3-phosphate + cis-hexadec-9-enoyl-[acyl-carrier protein] (n-C16:1) → acyl carrier protein + 1,2-dihexadec-9-enoyl-sn-glycerol 3-phosphate  (cytosol)
   Genes: SAG0320_RS111480

49. CDP-diacylglycerol synthetase (n-C16:1) (DASYN161), EC 2.7.7.41
   CTP + H+ + 1,2-dihexadec-9-enoyl-sn-glycerol 3-phosphate → CDP-1,2-dihexadec-9-enoylglycerol + Diphosphate  (cytosol)
   Genes: QOR44_RS09075 or SAG0320_RS118220

50. Phosphatidylglycerol synthase (n-C16:1) (PGSA161), EC 2.7.8.5
   CDP-1,2-dihexadec-9-enoylglycerol + Glycerol 3-phosphate → CMP + H+ + Phosphatidylglycerophosphate (dihexadec-9-enoyl, n-C16:1)  (cytosol)
   Genes: WP_000976003.1 or SAG0320_RS117590

51. phosphatidylglycerol phosphate phosphatase (n-C16:1) (PGPP161), EC 3.1.3.27
   H2O + Phosphatidylglycerophosphate (dihexadec-9-enoyl, n-C16:1) → Phosphatidylglycerol (dihexadec-9-enoyl, n-C16:1) + phosphate  (cytosol)
   Genes: SAG0320_RS113425

52. glycerol-3-phosphate acyltransferase (C18:0) (G3PAT180), EC 2.3.1.15
   Glycerol 3-phosphate + Octadecanoyl-ACP (n-C18:0ACP) → 1-octadecanoyl-sn-glycerol 3-phosphate + acyl carrier protein  (cytosol)
   Genes: WP_001021319.1 or (SAG0320_RS116480 and SAG0320_RS115970)

53. stearoyl-1-acylglycerol-3-phosphate O-acyltransferase (ACOAAGPAT180), EC 2.3.1.51
   1-octadecanoyl-sn-glycerol 3-phosphate + Stearoyl-CoA (n-C18:0CoA) → CoA + 1,2-dioctadecanoyl-sn-glycerol 3-phosphate  (cytosol)
   Genes: SAG0320_RS111480

54. CDP-diacylglycerol synthetase (n-C18:0) (DASYN180), EC 2.7.7.41
   CTP + H+ + 1,2-dioctadecanoyl-sn-glycerol 3-phosphate → CDP-1,2-dioctadecanoylglycerol + Diphosphate  (cytosol)
   Genes: QOR44_RS09075 or SAG0320_RS118220

55. Phosphatidylglycerol synthase (n-C18:0) (PGSA180), EC 2.7.8.5
   CDP-1,2-dioctadecanoylglycerol + Glycerol 3-phosphate → CMP + H+ + Phosphatidylglycerophosphate (dioctadecanoyl, n-C18:0)  (cytosol)
   Genes: WP_000976003.1 or SAG0320_RS117590

56. phosphatidylglycerol phosphate phosphatase (n-C18:0) (PGPP180), EC 3.1.3.27
   H2O + Phosphatidylglycerophosphate (dioctadecanoyl, n-C18:0) → Phosphatidylglycerol (dioctadecanoyl, n-C18:0) + phosphate  (cytosol)
   Genes: SAG0320_RS113425

57. Phosphatidylserine syntase (n-C18:0) (PSSA180), EC 2.7.8.8
   CDP-1,2-dioctadecanoylglycerol + L-serine → CMP + H+ + phosphatidylserine (dioctadecanoyl, n-C18:0)  (cytosol)

58. Phosphatidylserine decarboxylase (n-C18:0) (PSD180), EC 4.1.1.65
   H+ + phosphatidylserine (dioctadecanoyl, n-C18:0) → CO2 + phosphatidylethanolamine (dioctadecanoyl, n-C18:0)  (cytosol)

59. Phosphatidate phosphatase (n-C18:0) (PAPA180), EC 3.1.3.4
   H2O + 1,2-dioctadecanoyl-sn-glycerol 3-phosphate → 1,2-Diacyl-sn-glycerol (dioctadecanoyl, n-C18:0) + phosphate  (cytosol)

60. diacylglycerol kinase (n-C18:0) (DAGK180), EC 2.7.1.107
   1,2-Diacyl-sn-glycerol (dioctadecanoyl, n-C18:0) + ATP → ADP + H+ + 1,2-dioctadecanoyl-sn-glycerol 3-phosphate  (cytosol)
   Genes: WP_000744288.1 or WP_000177410.1 or WP_000833762.1 or SAG0320_RS112445

61. 1-octadecanoyl-sn-glycerol 3-phosphate O-acyltransferase (n-C18:0) (AGPAT180), EC 2.3.1.51
   1-octadecanoyl-sn-glycerol 3-phosphate + Octadecanoyl-ACP (n-C18:0ACP) → acyl carrier protein + 1,2-dioctadecanoyl-sn-glycerol 3-phosphate  (cytosol)
   Genes: SAG0320_RS111480

62. glycerol-3-phosphate acyltransferase (C18:1) (G3PAT181), EC 2.3.1.15
   Glycerol 3-phosphate + cis-octadec-11-enoyl-[acyl-carrier protein] (n-C18:1) → 1-octadec-11-enoyl-sn-glycerol 3-phosphate + acyl carrier protein  (cytosol)
   Genes: WP_001021319.1 or (SAG0320_RS115970 and SAG0320_RS116480)

63. 1-octadec-7-enoyl-sn-glycerol 3-phosphate O-acyltransferase (n-C18:1) (AGPAT181), EC 2.3.1.51
   1-octadec-11-enoyl-sn-glycerol 3-phosphate + cis-octadec-11-enoyl-[acyl-carrier protein] (n-C18:1) → acyl carrier protein + 1,2-dioctadec-11-enoyl-sn-glycerol 3-phosphate  (cytosol)
   Genes: SAG0320_RS111480

64. CDP-diacylglycerol synthetase (n-C18:1) (DASYN181), EC 2.7.7.41
   CTP + H+ + 1,2-dioctadec-11-enoyl-sn-glycerol 3-phosphate → CDP-1,2-dioctadec-11-enoylglycerol + Diphosphate  (cytosol)
   Genes: SAG0320_RS118220 or QOR44_RS09075

65. Phosphatidylglycerol synthase (n-C18:1) (PGSA181), EC 2.7.8.5
   CDP-1,2-dioctadec-11-enoylglycerol + Glycerol 3-phosphate → CMP + H+ + Phosphatidylglycerophosphate (dioctadec-11-enoyl, n-C18:1)  (cytosol)
   Genes: SAG0320_RS117590 or WP_000976003.1

66. phosphatidylglycerol phosphate phosphatase (n-C18:1) (PGPP181), EC 3.1.3.27
   H2O + Phosphatidylglycerophosphate (dioctadec-11-enoyl, n-C18:1) → Phosphatidylglycerol (dioctadec-11-enoyl, n-C18:1) + phosphate  (cytosol)
   Genes: SAG0320_RS113425

67. anteisopentadecanoyl-glycerol-3-phosphate O-acyltransferase (G3PATAI15), EC 2.3.1.15
   fa4coa,Anteiso-C15:0 CoA Anteisopentadecanoyl-CoA + Glycerol 3-phosphate + H+ → 1-anteisopentadecanoyl-sn-glycerol 3-phosphate (12-methyl-tetradecanoyl, anteiso-C15) + CoA  (cytosol)
   Genes: WP_001021319.1 or (SAG0320_RS115970 and SAG0320_RS116480)

68. anteisopentadecanoyl-1-acylglycerol-3-phosphate O-acyltransferase (ACOAAGPATAI15), EC 2.3.1.51
   1-anteisopentadecanoyl-sn-glycerol 3-phosphate (12-methyl-tetradecanoyl, anteiso-C15) + fa4coa,Anteiso-C15:0 CoA Anteisopentadecanoyl-CoA → CoA + H+ + 1,2-dianteisopentadecanoyl-sn-glycerol 3-phosphate (12-methyl-tetradecanoyl, anteiso-C15)  (cytosol)
   Genes: SAG0320_RS111480

69. anteisopentadecanoyl-phosphatidate cytidylyltransferase (DASYNAI15), EC 2.7.7.41
   CTP + H+ + 1,2-dianteisopentadecanoyl-sn-glycerol 3-phosphate (12-methyl-tetradecanoyl, anteiso-C15) → CDP-1,2-dianteisopentadecanoylglycerol (12-methyl-tetradecanoyl, anteiso-C15) + Diphosphate  (cytosol)
   Genes: QOR44_RS09075 or SAG0320_RS118220

70. anteisopentadecanoyl-CDPdiacylglycerolsn-glycerol-3-phosphate 3-phosphatidyltransferase (PGSAAI15), EC 2.7.8.5
   CDP-1,2-dianteisopentadecanoylglycerol (12-methyl-tetradecanoyl, anteiso-C15) + Glycerol 3-phosphate → CMP + H+ + Phosphatidylglycerophosphate (12-methyl-tetradecanoyl, anteiso-C15)  (cytosol)
   Genes: SAG0320_RS117590 or WP_000976003.1

71. anteisopentadecanoyl-Phosphatidylglycerophosphate phosphohydrolase (PGPPAI15), EC 3.1.3.27
   H2O + Phosphatidylglycerophosphate (12-methyl-tetradecanoyl, anteiso-C15) → Phosphatidylglycerol (12-methyl-tetradecanoyl, anteiso-C15) + phosphate  (cytosol)
   Genes: SAG0320_RS113425

72. anteisoheptadecanoyl-glycerol-3-phosphate O-acyltransferase (G3PATAI17), EC 2.3.1.15
   fa12coa,Anteiso-C17:0 CoA Anteisoheptadecanoyl-CoA + Glycerol 3-phosphate → 1-anteisoheptadecanoyl-sn-glycerol 3-phosphate (14-methyl-hexadecanoyl, anteiso-C17) + CoA  (cytosol)
   Genes: WP_001021319.1 or (SAG0320_RS116480 and SAG0320_RS115970)

73. anteisoheptadecanoyl-1-acylglycerol-3-phosphate O-acyltransferase (ACOAAGPATAI17), EC 2.3.1.51
   1-anteisoheptadecanoyl-sn-glycerol 3-phosphate (14-methyl-hexadecanoyl, anteiso-C17) + fa12coa,Anteiso-C17:0 CoA Anteisoheptadecanoyl-CoA → CoA + 1,2-dianteisoheptadecanoyl-sn-glycerol 3-phosphate (14-methyl-hexadecanoyl, anteiso-C17)  (cytosol)
   Genes: SAG0320_RS111480

74. anteisoheptadecanoyl-phosphatidate cytidylyltransferase (DASYNAI17), EC 2.7.7.41
   CTP + H+ + 1,2-dianteisoheptadecanoyl-sn-glycerol 3-phosphate (14-methyl-hexadecanoyl, anteiso-C17) → CDP-1,2-dianteisoheptadecanoylglycerol (14-methyl-hexadecanoyl, anteiso-C17) + Diphosphate  (cytosol)
   Genes: SAG0320_RS118220 or QOR44_RS09075

75. anteisoheptadecanoyl-CDPdiacylglycerolsn-glycerol-3-phosphate 3-phosphatidyltransferase (PGSAAI17), EC 2.7.8.5
   CDP-1,2-dianteisoheptadecanoylglycerol (14-methyl-hexadecanoyl, anteiso-C17) + Glycerol 3-phosphate → CMP + H+ + Phosphatidylglycerophosphate (14-methyl-hexadecanoyl, anteiso-C17)  (cytosol)
   Genes: WP_000976003.1 or SAG0320_RS117590

76. anteisoheptadecanoyl-Phosphatidylglycerophosphate phosphohydrolase (PGPPAI17), EC 3.1.3.27
   H2O + Phosphatidylglycerophosphate (14-methyl-hexadecanoyl, anteiso-C17) → Phosphatidylglycerol (14-methyl-hexadecanoyl, anteiso-C17) + phosphate  (cytosol)
   Genes: SAG0320_RS113425

77. anteisoheptadecanoyl-CDPdiacylglycerol-serine O-phosphatidyltransferase (PSSAAI17), EC 2.7.8.8
   CDP-1,2-dianteisoheptadecanoylglycerol (14-methyl-hexadecanoyl, anteiso-C17) + L-serine → CMP + H+ + Phosphatidylserine (14-methyl-hexadecanoyl, anteiso-C17)  (cytosol)

78. anteisoheptadecanoyl-phosphatidylserine decarboxylase (PSDAI17), EC 4.1.1.65
   H+ + Phosphatidylserine (14-methyl-hexadecanoyl, anteiso-C17) → CO2 + Phosphatidylethanolamine (14-methyl-hexadecanoyl, anteiso-C17)  (cytosol)

79. anteisoheptadecanoyl-phosphatidic acid phosphatase (PAAI17P), EC 3.1.3.4
   H2O + 1,2-dianteisoheptadecanoyl-sn-glycerol 3-phosphate (14-methyl-hexadecanoyl, anteiso-C17) → 1,2-Dianteisoheptadecanoyl-sn-glycerol + phosphate  (cytosol)

80. anteisoheptadecanoyl-UDP-glucosyltransferase (monoglucosyl) (AIHDUDPMG)
   1,2-Dianteisoheptadecanoyl-sn-glycerol + UDPglucose ⇌ H+ + Monoglucosyl-1,2 dianteisoheptadecanoylglycerol + UDP  (cytosol)

81. anteisoheptadecanoyl-UDP-glucosyltransferase (diglucosyl) (AIHDUPDG)
   Monoglucosyl-1,2 dianteisoheptadecanoylglycerol + UDPglucose ⇌ Diglucosyl-1,2 dianteisoheptadecanoylglycerol + H+ + UDP  (cytosol)

82. anteisoheptadecanoyl-Diacylglycerol kinase (IAHDGK), EC 2.7.1.107
   1,2-Dianteisoheptadecanoyl-sn-glycerol + ATP → ADP + H+ + 1,2-dianteisoheptadecanoyl-sn-glycerol 3-phosphate (14-methyl-hexadecanoyl, anteiso-C17)  (cytosol)
   Genes: SAG0320_RS112445 or WP_000177410.1 or WP_000744288.1 or WP_000833762.1

83. isotetradecanoyl-glycerol-3-phosphate O-acyltransferase (G3PATI14), EC 2.3.1.15
   Glycerol 3-phosphate + H+ + fa1coa,Iso-C14:0 CoA Isotetradecanoyl-CoA → 1-isotetradecanoyl-sn-glycerol 3-phosphate (12-methyl-tridecanoyl, iso-C14) + CoA  (cytosol)
   Genes: WP_001021319.1 or (SAG0320_RS115970 and SAG0320_RS116480)

84. isotetradecanoyl-1-acylglycerol-3-phosphate O-acyltransferase (ACOAAGPATI14), EC 2.3.1.51
   1-isotetradecanoyl-sn-glycerol 3-phosphate (12-methyl-tridecanoyl, iso-C14) + fa1coa,Iso-C14:0 CoA Isotetradecanoyl-CoA → CoA + H+ + 1,2-diisotetradecanoyl-sn-glycerol 3-phosphate (12-methyl-tridecanoyl, iso-C14)  (cytosol)
   Genes: SAG0320_RS111480

85. isotetradecanoyl-phosphatidate cytidylyltransferase (DASYNI14), EC 2.7.7.41
   CTP + H+ + 1,2-diisotetradecanoyl-sn-glycerol 3-phosphate (12-methyl-tridecanoyl, iso-C14) → CDP-1,2-diisotetradecanoylglycerol (12-methyl-tridecanoyl, iso-C14) + Diphosphate  (cytosol)
   Genes: SAG0320_RS118220 or QOR44_RS09075

86. isotetradecanoyl-CDPdiacylglycerolsn-glycerol-3-phosphate 3-phosphatidyltransferase (PGSAI14), EC 2.7.8.5
   CDP-1,2-diisotetradecanoylglycerol (12-methyl-tridecanoyl, iso-C14) + Glycerol 3-phosphate → CMP + H+ + Phosphatidylglycerophosphate (12-methyltridecanoyl, iso-C14)  (cytosol)
   Genes: WP_000976003.1 or SAG0320_RS117590

87. isotetradecanoyl-Phosphatidylglycerophosphate phosphohydrolase (PGPPI14), EC 3.1.3.27
   H2O + Phosphatidylglycerophosphate (12-methyltridecanoyl, iso-C14) → Phosphatidylglycerol (12-methyltridecanoyl, iso-C14) + phosphate  (cytosol)
   Genes: SAG0320_RS113425

88. isopentadecanoyl-glycerol-3-phosphate O-acyltransferase (G3PATI15), EC 2.3.1.15
   Glycerol 3-phosphate + H+ + fa3coa,Iso-C15:0 CoA Isopentadecanoyl-CoA → 1-isopentadecanoyl-sn-glycerol 3-phosphate (13-methyl-tetradecanoyl, iso-C15) + CoA  (cytosol)
   Genes: WP_001021319.1 or (SAG0320_RS115970 and SAG0320_RS116480)

89. isopentadecanoyl-1-acylglycerol-3-phosphate O-acyltransferase (ACOAAGPATI15), EC 2.3.1.51
   1-isopentadecanoyl-sn-glycerol 3-phosphate (13-methyl-tetradecanoyl, iso-C15) + fa3coa,Iso-C15:0 CoA Isopentadecanoyl-CoA → CoA + H+ + 1,2-diisopentadecanoyl-sn-glycerol 3-phosphate (13-methyl-tetradecanoyl, iso-C15)  (cytosol)
   Genes: SAG0320_RS111480

90. isopentadecanoyl-phosphatidate cytidylyltransferase (DASYNI15), EC 2.7.7.41
   CTP + H+ + 1,2-diisopentadecanoyl-sn-glycerol 3-phosphate (13-methyl-tetradecanoyl, iso-C15) → CDP-1,2-diisopentadecanoylglycerol (13-methyl-tetradecanoyl, iso-C15) + Diphosphate  (cytosol)
   Genes: SAG0320_RS118220 or QOR44_RS09075

91. isopentadecanoyl-CDPdiacylglycerolsn-glycerol-3-phosphate 3-phosphatidyltransferase (PGSAI15), EC 2.7.8.5
   CDP-1,2-diisopentadecanoylglycerol (13-methyl-tetradecanoyl, iso-C15) + Glycerol 3-phosphate → CMP + H+ + Phosphatidylglycerophosphate (13-methyltetradecanoyl, iso-C15)  (cytosol)
   Genes: WP_000976003.1 or SAG0320_RS117590

92. isopentadecanoyl-Phosphatidylglycerophosphate phosphohydrolase (PGPPI15), EC 3.1.3.27
   H2O + Phosphatidylglycerophosphate (13-methyltetradecanoyl, iso-C15) → Phosphatidylglycerol (13-methyltetradecanoyl, iso-C15) + phosphate  (cytosol)
   Genes: SAG0320_RS113425

93. isohexadecanoyl-glycerol-3-phosphate O-acyltransferase (G3PATI16), EC 2.3.1.15
   Glycerol 3-phosphate + H+ + fa6coa,Iso-C16:0 CoA Isohexadecanoyl-CoA → 1-isohexadecanoyl-sn-glycerol 3-phosphate (14-methyl-pentadecanoyl, iso-C16) + CoA  (cytosol)
   Genes: WP_001021319.1 or (SAG0320_RS115970 and SAG0320_RS116480)

94. isohexadecanoyl-1-acylglycerol-3-phosphate O-acyltransferase (ACOAAGPATI16), EC 2.3.1.51
   1-isohexadecanoyl-sn-glycerol 3-phosphate (14-methyl-pentadecanoyl, iso-C16) + fa6coa,Iso-C16:0 CoA Isohexadecanoyl-CoA → CoA + H+ + 1,2-diisohexadecanoyl-sn-glycerol 3-phosphate (14-methyl-pentadecanoyl, iso-C16)  (cytosol)
   Genes: SAG0320_RS111480

95. isohexadecanoyl-phosphatidate cytidylyltransferase (DASYNI16), EC 2.7.7.41
   CTP + H+ + 1,2-diisohexadecanoyl-sn-glycerol 3-phosphate (14-methyl-pentadecanoyl, iso-C16) → CDP-1,2-diisohexadecanoylglycerol (14-methyl-pentadecanoyl, iso-C16) + Diphosphate  (cytosol)
   Genes: SAG0320_RS118220 or QOR44_RS09075

96. isohexadecanoyl-CDPdiacylglycerolsn-glycerol-3-phosphate 3-phosphatidyltransferase (PGSAI16), EC 2.7.8.5
   CDP-1,2-diisohexadecanoylglycerol (14-methyl-pentadecanoyl, iso-C16) + Glycerol 3-phosphate → CMP + H+ + Phosphatidylglycerophosphate (14-methylpentadecanoyl, iso-C16)  (cytosol)
   Genes: SAG0320_RS117590 or WP_000976003.1

97. isohexadecanoyl-Phosphatidylglycerophosphate phosphohydrolase (PGPPI16), EC 3.1.3.27
   H2O + Phosphatidylglycerophosphate (14-methylpentadecanoyl, iso-C16) → Phosphatidylglycerol (14-methylpentadecanoyl, iso-C16) + phosphate  (cytosol)
   Genes: SAG0320_RS113425

98. isoheptadecanoyl-glycerol-3-phosphate O-acyltransferase (G3PATI17), EC 2.3.1.15
   Glycerol 3-phosphate + fa11coa, Iso-C17:0 CoA Isoheptadecanoyl-CoA → 1-isoheptadecanoyl-sn-glycerol 3-phosphate (15-methyl-hexadecanoyl, iso-C17) + CoA  (cytosol)
   Genes: WP_001021319.1 or (SAG0320_RS116480 and SAG0320_RS115970)

99. isoheptadecanoyl-1-acylglycerol-3-phosphate O-acyltransferase (ACOAAGPATI17), EC 2.3.1.51
   1-isoheptadecanoyl-sn-glycerol 3-phosphate (15-methyl-hexadecanoyl, iso-C17) + fa11coa, Iso-C17:0 CoA Isoheptadecanoyl-CoA → CoA + 1,2-diisoheptadecanoyl-sn-glycerol 3-phosphate (15-methyl-hexadecanoyl, iso-C17)  (cytosol)
   Genes: SAG0320_RS111480

100. isoheptadecanoyl-phosphatidate cytidylyltransferase (DASYNI17), EC 2.7.7.41
   CTP + H+ + 1,2-diisoheptadecanoyl-sn-glycerol 3-phosphate (15-methyl-hexadecanoyl, iso-C17) → CDP-1,2-diisoheptadecanoylglycerol (15-methyl-hexadecanoyl, iso-C17) + Diphosphate  (cytosol)
   Genes: QOR44_RS09075 or SAG0320_RS118220

101. isoheptadecanoyl-CDPdiacylglycerolsn-glycerol-3-phosphate 3-phosphatidyltransferase (PGSAI17), EC 2.7.8.5
   CDP-1,2-diisoheptadecanoylglycerol (15-methyl-hexadecanoyl, iso-C17) + Glycerol 3-phosphate → CMP + H+ + Phosphatidylglycerophosphate (15-methyl-hexadecanoyl, iso-C17)  (cytosol)
   Genes: WP_000976003.1 or SAG0320_RS117590

102. isoheptadecanoyl-Phosphatidylglycerophosphate phosphohydrolase (PGPPI17), EC 3.1.3.27
   H2O + Phosphatidylglycerophosphate (15-methyl-hexadecanoyl, iso-C17) → Phosphatidylglycerol (15-methyl-hexadecanoyl, iso-C17) + phosphate  (cytosol)
   Genes: SAG0320_RS113425

103. isoheptadecanoyl-CDPdiacylglycerol-serine O-phosphatidyltransferase (PSSAI17), EC 2.7.8.8
   CDP-1,2-diisoheptadecanoylglycerol (15-methyl-hexadecanoyl, iso-C17) + L-serine → CMP + H+ + Phosphatidylserine (15-methyl-hexadecanoyl, iso-C17)  (cytosol)

104. isoheptadecanoyl-phosphatidylserine decarboxylase (PSDI17), EC 4.1.1.65
   H+ + Phosphatidylserine (15-methyl-hexadecanoyl, iso-C17) → CO2 + Phosphatidylethanolamine (15-methyl-hexadecanoyl, iso-C17)  (cytosol)

105. isoheptadecanoyl-phosphatidic acid phosphatase (PAI17P), EC 3.1.3.4
   H2O + 1,2-diisoheptadecanoyl-sn-glycerol 3-phosphate (15-methyl-hexadecanoyl, iso-C17) → 1,2-Diisoheptadecanoyl-sn-glycerol + phosphate  (cytosol)

106. isoheptadecanoyl-Diacylglycerol kinase (IHDGK), EC 2.7.1.107
   1,2-Diisoheptadecanoyl-sn-glycerol + ATP → ADP + H+ + 1,2-diisoheptadecanoyl-sn-glycerol 3-phosphate (15-methyl-hexadecanoyl, iso-C17)  (cytosol)
   Genes: SAG0320_RS112445 or WP_000744288.1 or WP_000833762.1 or WP_000177410.1

107. glycerol-3-phosphate cytidylyltransferase (G3PCT), EC 2.7.7.39
   CTP + Glycerol 3-phosphate + H+ → CDPglycerol + Diphosphate  (cytosol)

108. Glycerol-3-Phosphate Dehydrogenase (NAD) (G3PD1), EC 1.1.1.94
   Glycerol 3-phosphate + NAD+ ⇌ Dihydroxyacetone phosphate + H+ + NADH  (cytosol)
   Genes: SAG0320_RS114455 or SAG0320_RS114455

109. Alkaline Phosphatase (ALKP), EC 3.1.3.1
   Dihydroxyacetone phosphate + H2O → glycerone + phosphate  (cytosol)
   Genes: QOR44_RS06790

110. glycerol-3-phosphate dehydrogenase (NADP) (G3PD2), EC 1.1.1.94
   Glycerol 3-phosphate + NADP+ → Dihydroxyacetone phosphate + H+ + NADPH  (cytosol)
   Genes: SAG0320_RS114455 or SAG0320_RS114455

111. glycerol-3-phosphate dehydrogenase (ubiquinone-8) (G3PD5), EC 1.1.99.5
   Glycerol 3-phosphate + Ubiquinone-8 → Dihydroxyacetone phosphate + Ubiquinol-8  (cytosol)
   Genes: WP_000166109.1

112. glycerol 3 phosphate dehydrogenase FAD (G3PD8), EC 1.1.5.3
   FAD + Glycerol 3-phosphate → Dihydroxyacetone phosphate + FADH2  (cytosol)
   Genes: WP_000166109.1

113. glycerol 3 phosphate oxidase (G3PO), EC 1.1.3.21
   Glycerol 3-phosphate + O2 → Dihydroxyacetone phosphate + Hydrogen peroxide  (cytosol)
   Genes: SAG0320_RS114295 or WP_000396081.1

114. apolipoprotein N acyl transferase (APAT), EC 2.3.1.-
   Acetyl-CoA + H2O + 2,3,4,5-Tetrahydrodipicolinate ⇌ N Acetyl L 2 amino 6 oxopimelate + CoA  (cytosol)
   Genes: 1154911.3.645.peg

115. CTP:D-fructose-6-phosphate 1-phosphotransferase (CTPF6PT)
   CTP + D-Fructose 6-phosphate ⇌ CDP + D-Fructose 1,6-bisphosphate + H+  (cytosol)
   Genes: SAG0320_RS113950

116. diacylglycerol kinase (n-C12:0) (DAGK120), EC 2.7.1.107
   1,2-Diacyl-sn-glycerol (didodecanoyl, n-C12:0) + ATP → ADP + H+ + 1,2-didodecanoyl-sn-glycerol 3-phosphate  (cytosol)
   Genes: SAG0320_RS112445 or WP_000744288.1 or WP_000177410.1 or WP_000833762.1

117. diacylglycerol kinase (n-C14:0) (DAGK140), EC 2.7.1.107
   1,2-Diacyl-sn-glycerol (ditetradecanoyl, n-C14:0) + ATP → ADP + H+ + 1,2-ditetradecanoyl-sn-glycerol 3-phosphate  (cytosol)
   Genes: SAG0320_RS112445 or WP_000177410.1 or WP_000744288.1 or WP_000833762.1

118. diacylglycerol kinase (n-C14:1) (DAGK141), EC 2.7.1.107
   1,2-Diacyl-sn-glycerol (ditetradec-7-enoyl, n-C14:1) + ATP → ADP + H+ + 1,2-ditetradec-7-enoyl-sn-glycerol 3-phosphate  (cytosol)
   Genes: SAG0320_RS112445 or WP_000744288.1 or WP_000177410.1 or WP_000833762.1

119. diacylglycerol kinase (n-C16:0) (DAGK160), EC 2.7.1.107
   1,2-Diacyl-sn-glycerol (dihexadecanoyl, n-C16:0) + ATP → ADP + H+ + 1,2-dihexadecanoyl-sn-glycerol 3-phosphate  (cytosol)
   Genes: WP_000833762.1 or WP_000744288.1 or WP_000177410.1 or SAG0320_RS112445

120. diacylglycerol kinase (n-C16:1) (DAGK161), EC 2.7.1.107
   1,2-Diacyl-sn-glycerol (dihexadec-9-enoyl, n-C16:1) + ATP → ADP + H+ + 1,2-dihexadec-9-enoyl-sn-glycerol 3-phosphate  (cytosol)
   Genes: WP_000177410.1 or WP_000744288.1 or WP_000833762.1 or SAG0320_RS112445

121. diacylglycerol kinase (n-C18:1) (DAGK181), EC 2.7.1.107
   1,2-Diacyl-sn-glycerol (dioctadec-11-enoyl, n-C18:1) + ATP → ADP + H+ + 1,2-dioctadec-11-enoyl-sn-glycerol 3-phosphate  (cytosol)
   Genes: SAG0320_RS112445 or WP_000177410.1 or WP_000744288.1 or WP_000833762.1

122. Ethanolamine-Phosphate Cytidylyltransferase (EPCTX), EC 2.7.7.14
   (2-Aminoethyl)phosphonate + CTP + H+ → CMP-2-aminoethylphosphonate + Diphosphate  (cytosol)
   Genes: SAG0320_RS113150

123. Glycerophosphodiester Phosphodiesterase (Glycerophosphocholine) (GPDDA1), EC 3.1.4.2, 3.1.4.46
   sn-Glycero-3-phosphocholine + H2O → Choline + Glycerol 3-phosphate + H+  (cytosol)
   Genes: SAG0320_RS115365 or WP_000942619.1

124. Choline dehydrogenase (NADP) (CHOLDH)
   Choline + NADP+ ⇌ betaine aldehyde + H+ + NADPH  (cytosol)
   Genes: QOR44_RS07990 or SAG0320_RS116130 or SAG0320_RS116135

125. Choline Kinase (CHOLK), EC 2.7.1.32
   ATP + Choline → ADP + choline phosphate(1-) + H+  (cytosol)
   Genes: WP_000659719.1 or SAG0320_RS118875

126. Glycerophosphodiester phosphodiesterase (Glycerophosphoethanolamine) (GPDDA2), EC 3.1.4.46
   sn-Glycero-3-phosphoethanolamine + H2O → Ethanolamine + Glycerol 3-phosphate + H+  (cytosol)
   Genes: WP_000942619.1 or SAG0320_RS115365

127. Glycerophosphodiester phosphodiesterase (Glycerophosphoglycerol) (GPDDA4), EC 3.1.4.46
   Glycerophosphoglycerol + H2O → Glycerol 3-phosphate + Glycerol + H+  (cytosol)
   Genes: SAG0320_RS115365 or WP_000942619.1

128. anteisopentadecanoyl-Diacylglycerol kinase (IAPDGK), EC 2.7.1.107
   1,2-Dianteisopentadecanoyl-sn-glycerol + ATP → ADP + H+ + 1,2-dianteisopentadecanoyl-sn-glycerol 3-phosphate (12-methyl-tetradecanoyl, anteiso-C15)  (cytosol)
   Genes: WP_000744288.1 or WP_000833762.1 or WP_000177410.1 or SAG0320_RS112445

129. isohexadecanoyl-Diacylglycerol kinase (IHXDGK), EC 2.7.1.107
   1,2-Diisohexadecanoyl-sn-glycerol + ATP → ADP + H+ + 1,2-diisohexadecanoyl-sn-glycerol 3-phosphate (14-methyl-pentadecanoyl, iso-C16)  (cytosol)
   Genes: SAG0320_RS112445 or WP_000744288.1 or WP_000833762.1 or WP_000177410.1

130. isopentadecanoyl-Diacylglycerol kinase (IPDGK), EC 2.7.1.107
   1,2-Diisopentadecanoyl-sn-glycerol + ATP → ADP + H+ + 1,2-diisopentadecanoyl-sn-glycerol 3-phosphate (13-methyl-tetradecanoyl, iso-C15)  (cytosol)
   Genes: WP_000177410.1 or WP_000744288.1 or WP_000833762.1 or SAG0320_RS112445

131. isotetradecanoyl-Diacylglycerol kinase (ITDGK), EC 2.7.1.107
   1,2-Diisotetradecanoyl-sn-glycerol + ATP → ADP + H+ + 1,2-diisotetradecanoyl-sn-glycerol 3-phosphate (12-methyl-tridecanoyl, iso-C14)  (cytosol)
   Genes: SAG0320_RS112445 or WP_000177410.1 or WP_000744288.1 or WP_000833762.1

132. Lysolecithin 2,3-acylmutase (LPCHOL23AM)
   2-Acyl-Sn-Glycero-3-Phosphocholine ⇌ lysophosphatidylcholine  (cytosol)
   Genes: glmM or SAG0320_RS110975

133. CTP:N-methylethanolamine-phosphate cytidylyltransferase (MEAPCT)
   N-methylethanolaminium phosphate(1-) + CTP + H+ ⇌ CDP-N-methylethanolamine + Diphosphate  (cytosol)
   Genes: SAG0320_RS117305 or WP_001865311.1

134. Phosphoethanolamine Cytidyltransferase (PETHCT), EC 2.7.7.14
   CTP + O-phosphonatoethanaminium(1-) + H+ → CDP-ethanolamine(1-) + Diphosphate  (cytosol)
   Genes: SAG0320_RS113150

135. Alkyl Acylglycerol Phosphoethanolamine Transferase (AGLPET)
   1-alkyl 2-acylglycerol + CDP-ethanolamine(1-) + H+ → 1-alkyl 2-acylglycerol 3-phosphoethanolamine + CMP + H2O  (cytosol)
   Genes: WP_000480019.1 or SAG0320_RS114225